# Polycyclic aromatic hydrocarbon degradation - Burkholderia sp. CCGE1001
KEGG pathway bug00624
Organism: Burkholderia sp. CCGE1001 (Prokaryotes > Bacteria > Betaproteobacteria > Burkholderia)
The steps and any description are KEGG's general ones. This genome's genes are matched to them by orthology.
Class: Metabolism > Xenobiotics biodegradation and metabolism

Reactions
* 3,4-Dihydroxybenzoate => 3-Carboxy-cis,cis-muconate. 3,4-Dihydroxybenzoate + Oxygen <=> 3-Carboxy-cis,cis-muconate (R01631, EC 1.13.11.3). Catalysed by protocatechuate 3,4-dioxygenase, alpha subunit: BC1001_5049; protocatechuate 3,4-dioxygenase, beta subunit: BC1001_5050.
* Fluorene => Fluoren-9-ol. Fluorene + Oxygen + NADH + H+ <=> Fluoren-9-ol + NAD+ + H2O (R05422, EC 1.14.12.12, 1.14.12.-). Catalysed by naphthalene 1,2-dioxygenase ferredoxin component: BC1001_0578; naphthalene 1,2-dioxygenase ferredoxin reductase component: BC1001_0575.
* Fluorene => (+)-(3S,4R)-cis-3,4-Dihydroxy-3,4-dihydrofluorene. Fluorene + Oxygen + NADH + H+ <=> (+)-(3S,4R)-cis-3,4-Dihydroxy-3,4-dihydrofluorene + NAD+ (R05423, EC 1.14.12.12). Catalysed by naphthalene 1,2-dioxygenase ferredoxin component: BC1001_0578; naphthalene 1,2-dioxygenase ferredoxin reductase component: BC1001_0575.
* Anthracene => Anthracene-cis-1,2-dihydrodiol. Anthracene + Oxygen + NADH + H+ <=> Anthracene-cis-1,2-dihydrodiol + NAD+ (R07704, EC 1.14.12.12). Catalysed by naphthalene 1,2-dioxygenase ferredoxin component: BC1001_0578; naphthalene 1,2-dioxygenase ferredoxin reductase component: BC1001_0575.
* Benzo[a]pyrene => Benzo[a]pyrene-cis-9,10-dihydrodiol. Benzo[a]pyrene + Oxygen + NADH + H+ <=> Benzo[a]pyrene-cis-9,10-dihydrodiol + NAD+ (R09159, EC 1.14.12.12). Catalysed by naphthalene 1,2-dioxygenase ferredoxin component: BC1001_0578; naphthalene 1,2-dioxygenase ferredoxin reductase component: BC1001_0575.
